AGORA2 Streptococcus agalactiae GB00111: Nucleotide sugar metabolism
Organism: Streptococcus agalactiae GB00111
4 reactions and 9 genes.

1. CDP-3,6-dideoxy-D-glucose 2-epimerase (DDOGE)
   CDP-3,6-dideoxy-D-glucose ⇌ CDP-3,6-dideoxy-D-mannose  (cytosol)
   Genes: SAG0311_RS116330 or WP_000717640.1

2. Glucose-1-Phosphate Thymidylyltransferase (G1PTT), EC 2.7.7.24
   dTTP + D-Glucose 1-phosphate + H+ → dTDP-glucose(2-) + Diphosphate  (cytosol)
   Genes: WP_000676114.1 or SAG0311_RS0110835

3. DTDPglucose 4, 6-Dehydratase (TDPGDH), EC 4.2.1.46
   dTDP-glucose(2-) → dTDP-4-dehydro-6-deoxy-alpha-D-glucose(2-) + H2O  (cytosol)
   Genes: SAG0311_RS119615 or WP_000134275.1 or SAG0311_RS116960

4. ATP:D-ribose-5-phosphate 1-phosphotransferase (R5PPT)
   ATP + alpha-D-Ribose 5-phosphate ⇌ ADP + H+ + D-Ribose 1,5-bisphosphate  (cytosol)
   Genes: QOR44_RS05390 [WP_000068109.1] or SAG0311_RS115940